One subsystem of Path2Models BMID000000140378, a genome-scale metabolic model of Rhizobium leguminosarum bv. trifolii (strain WSM2304): 9 reactions and 28 genes.
The model assigns no subsystems; reactions are grouped by the KEGG pathway of their KEGG reaction, so a group may be only a fragment of its pathway. Arrows are two-way because the pipeline did not curate directions.

- H(+) + beta-D-glucose 6-phosphate(2-) + ADP <-> ATP + D-glucopyranose in the intracellular. ATP:D-glucose 6-phosphotransferase (EC 2.7.1.1, 2.7.1.2), encoded by Rleg2_4129 or Rleg2_5489. KEGG R00299.
- H(+) + dTDP-4-dehydro-6-deoxy-L-mannose(2-) + NADPH <-> NADP(+) + dTDP-6-deoxy-beta-L-mannose in the intracellular. dTDP-6-deoxy-L-talose:NADP+ 4-oxidoreductase (EC 1.1.1.133, 1.1.1.134), encoded by Rleg2_1182 or MetaCyc_GJB3_1193_MONOMER. KEGG R02776, R02777.
- dTDP-4-dehydro-6-deoxy-L-mannose(2-) <-> dTDP-4-dehydro-6-deoxy-alpha-D-glucose in the intracellular. dTDP-4-dehydro-6-deoxy-D-glucose 3,5-epimerase (EC 5.1.3.13), encoded by Rleg2_1184 or Rleg2_4216 or MetaCyc_GJB3_1195_MONOMER or MetaCyc_GJB3_4281_MONOMER. KEGG R06514.
- H2O + dTDP-4-dehydro-6-deoxy-alpha-D-glucose <-> dTDP-alpha-D-glucose in the intracellular. dTDPglucose 4,6-hydro-lyase (EC 4.2.1.46), encoded by Rleg2_1183 or Rleg2_4001 or Rleg2_6423 or MetaCyc_GJB3_1194_MONOMER. KEGG R06513.
- H(+) + diphosphate(3-) + dTDP-alpha-D-glucose <-> H(+) + dTTP(3-) + alpha-D-glucose 1-phosphate(2-) in the intracellular. dTTP:alpha-D-glucose-1-phosphate thymidylyltransferase (EC 2.7.7.24, 2.7.7.33), encoded by Rleg2_0403 or Rleg2_1181 or MetaCyc_GJB3_409_MONOMER or MetaCyc_GJB3_1192_MONOMER. KEGG R02328.
- beta-D-glucose 6-phosphate(2-) <-> alpha-D-glucose 1-phosphate(2-) in the intracellular. alpha-D-Glucose 1-phosphate 1,6-phosphomutase (EC 5.4.2.2, 5.4.2.5), encoded by Rleg2_3351. KEGG R08639.
- H(+) + NADH(2-) + 2,4,6/3,5-pentahydroxycyclohexanone <-> myo-inositol + NAD(+) in the intracellular. myo-Inositol:NAD+ 2-oxidoreductase (EC 1.1.1.18), encoded by Rleg2_2918 or Rleg2_4853. KEGG R01183.
- H2O + 1D-myo-inositol 3-phosphate(2-) <-> myo-inositol + phosphate in the intracellular. 1D-myo-Inositol 3-phosphate phosphohydrolase (EC 3.1.3.25), encoded by Rleg2_0486 or Rleg2_1758 or Rleg2_3256 or Rleg2_6548 or Rleg2_6576 or MetaCyc_GJB3_493_MONOMER or MetaCyc_GJB3_1974_MONOMER or MetaCyc_GJB3_1975_MONOMER or MetaCyc_GJB3_2377_MONOMER. KEGG R01187.
- beta-D-glucose 6-phosphate(2-) <-> 1D-myo-inositol 3-phosphate(2-) in the intracellular. 1D-myo-inositol-3-phosphate lyase (isomerizing) (EC 5.5.1.4), no gene assigned. KEGG R07324.

Genes: Rleg2_4129, Rleg2_5489, Rleg2_0486, Rleg2_1758, Rleg2_3256, Rleg2_6548, Rleg2_6576, MetaCyc_GJB3_493_MONOMER, MetaCyc_GJB3_1974_MONOMER, MetaCyc_GJB3_1975_MONOMER, MetaCyc_GJB3_2377_MONOMER, Rleg2_1182, MetaCyc_GJB3_1193_MONOMER, Rleg2_1184, Rleg2_4216, MetaCyc_GJB3_1195_MONOMER, MetaCyc_GJB3_4281_MONOMER, Rleg2_1183, Rleg2_4001, Rleg2_6423, MetaCyc_GJB3_1194_MONOMER, Rleg2_0403, Rleg2_1181, MetaCyc_GJB3_409_MONOMER, MetaCyc_GJB3_1192_MONOMER, Rleg2_3351, Rleg2_2918, Rleg2_4853

Subsystem: Streptomycin biosynthesis